KBase model GCF_001020985.1: Lysine biosynthesis
Organism: Corynebacterium mustelae
8 reactions and 6 genes.
The model file names no subsystems; reactions are grouped by the subsystem or pathway that their identifiers have in BiGG, VMH, KEGG or MetaCyc, so a group may be only a fragment of its pathway.

1. rxn03012 (rxn03012_c0), EC 3.5.99.-
   L-2-Amino-6-oxopimelate -> H2O + H+ + tetrahydrodipicolinate  (cytosol)

2. Succinyl-CoA:2,3,4,5-tetrahydropyridine-2,6-dicarboxylate N-succinyltransferase (rxn03031_c0), EC 2.3.1.117
   CoA + N-Succinyl-L-2-amino-6-oxopimelate -> H2O + Succinyl-CoA + tetrahydrodipicolinate  (cytosol)
   Genes: CMUST_RS05865 and CMUST_RS05890

3. N-Succinyl-LL-2,6-diaminoheptanedioate amidohydrolase (rxn01973_c0), EC 3.5.1.18
   H2O + N-Succinyl-L-2,6-diaminopimelate <-> Succinate + LL-2,6-Diaminopimelate  (cytosol)
   Genes: CMUST_RS05895

4. LL-2,6-Diaminoheptanedioate 2-epimerase (rxn01974_c0), EC 5.1.1.7
   LL-2,6-Diaminopimelate <-> meso-2,6-Diaminopimelate  (cytosol)
   Genes: CMUST_RS08920

5. UDP-N-acetylmuramoyl-L-alanyl-D-glutamate:(L)-meso-2,6-diaminoheptanedioate gamma-ligase (ADP-forming) (rxn02011_c0), EC 6.3.2.13
   ATP + meso-2,6-Diaminopimelate + UDP-N-acetylmuramoyl-L-alanyl-D-glutamate -> ADP + Phosphate + H+ + UDP-N-acetylmuramoyl-L-alanyl-D-gamma-glutamyl-meso-2-6-diaminopimelate  (cytosol)
   Genes: CMUST_RS10635

6. UDP-N-acetylmuramoyl-L-alanyl-D-glutamyl-meso-2,6-diaminoheptanedioate:D-alanyl-D-alanine ligase(ADP-forming) (rxn03164_c0), EC 6.3.2.10, 6.3.2.15
   ATP + Ala-Ala + UDP-N-acetylmuramoyl-L-alanyl-D-gamma-glutamyl-meso-2-6-diaminopimelate -> ADP + Phosphate + H+ + UDP-N-acetylmuramoyl-L-alanyl-D-glutamyl-6-carboxy-L-lysyl-D-alanyl- D-alanine  (cytosol)

7. meso-2,6-diaminoheptanedioate carboxy-lyase (L-lysine-forming) (rxn00313_c0), EC 4.1.1.20
   H+ + meso-2,6-Diaminopimelate -> CO2 + L-Lysine  (cytosol)
   Genes: CMUST_RS06180

8. 2,3,4,5-Tetrahydrodipicolinate:NADP+ oxidoreductase (rxn02929_c0), EC 1.3.1.26
   NADPH + H+ + Dihydrodipicolinate -> NADP + tetrahydrodipicolinate  (cytosol)

Genes: CMUST_RS08920, CMUST_RS10635, CMUST_RS06180, CMUST_RS05865, CMUST_RS05890, CMUST_RS05895